4 hydroxyphenylacetate catabolism in Lysinibacillus sphaericus LMG 22257
Subsystem of EMBL GEMs Lysinibacillus sphaericus LMG 22257, a genome-scale metabolic model of Lysinibacillus sphaericus LMG 22257. It holds 6 reactions and 4 genes.
The model file names no subsystems; reactions are grouped by the subsystem or pathway that their identifiers have in BiGG, VMH, KEGG or MetaCyc, so a group may be only a fragment of its pathway.

reaction | equation | compartment | EC | gene rule | PMID
4 hydroxyphenylacetate 3 monooxygenase FADH2 | FADH2 + O2 + 4-Hydroxyphenylacetate -> FAD + H2O + 3-4-Dihydroxyphenylacetate | cytosol | 1.14.14.9 | WP_075526299.1 | -
3 4 dihydroxyphenylacetate 2 3 dioxygenase | O2 + 3-4-Dihydroxyphenylacetate -> H+ + 2-Hydroxy-5-carboxymethylmuconate-Semialdehyde | cytosol | 1.13.11.15 | - | -
4 carboxy 2 hydroxymuconate 6 semialdehyde dehydrogenase | H2O + NAD+ + 2-Hydroxy-5-carboxymethylmuconate-Semialdehyde -> 2 H+ + NADH + 5-Carboxymethyl-2-hydroxymuconate | cytosol | 1.2.1.60 | WP_075529166.1 | -
5 carboxymethyl 2 hydroxymuconate delta isomerase | 5-Carboxymethyl-2-hydroxymuconate -> 5-Carboxy-2-oxohept-3-enedioate | cytosol | 5.3.3.10 | - | -
5 carboxy 2 oxohept 3 enedioate decarboxylation | H+ + 5-Carboxy-2-oxohept-3-enedioate -> CO2 + 2-Hydroxyhepta-2-4-dienedioate | cytosol | - | WP_075528637.1 | -
4 hydroxyphenylacetate 3 monooxygenase nadh | H+ + NADH + O2 + 4-Hydroxyphenylacetate -> H2O + NAD+ + 3-4-Dihydroxyphenylacetate | cytosol | 1.14.14.9 | WP_075526299.1 or WP_075526857.1 or (WP_075526299.1 and WP_075526857.1) | -

Genes: WP_075526299.1, WP_075529166.1, WP_075526857.1, WP_075528637.1